yeastGEM (demilappa/WorkshopTest1): Reactions with no subsystem (part 12 of 12)
Organism: an organism or community that the file does not name
1756 reactions and 333 genes.

1563. isa MIPC
   mannosylinositol phosphorylceramide B' (C26) → mannosylinositol phosphorylceramide  (endoplasmic reticulum)

1564. isa MIPC
   mannosylinositol phosphorylceramide C (C24) → 0.964286 mannosylinositol phosphorylceramide  (endoplasmic reticulum)

1565. isa MIPC
   mannosylinositol phosphorylceramide C (C26) → mannosylinositol phosphorylceramide  (endoplasmic reticulum)

1566. isa MIPC
   mannosylinositol phosphorylceramide A (C24) → 0.964286 mannosylinositol phosphorylceramide  (endoplasmic reticulum)

1567. isa MIPC
   mannosylinositol phosphorylceramide A (C26) → mannosylinositol phosphorylceramide  (endoplasmic reticulum)

1568. isa MIPC
   mannosylinositol phosphorylceramide B (C24) → 0.964286 mannosylinositol phosphorylceramide  (endoplasmic reticulum)

1569. isa MIPC
   mannosylinositol phosphorylceramide B (C26) → mannosylinositol phosphorylceramide  (endoplasmic reticulum)

1570. isa MIPC
   mannosylinositol phosphorylceramide D (C24) → 0.964286 mannosylinositol phosphorylceramide  (endoplasmic reticulum)

1571. isa MIPC
   mannosylinositol phosphorylceramide D (C26) → mannosylinositol phosphorylceramide  (endoplasmic reticulum)

1572. isa MIPC
   mannosylinositol phosphorylceramide B' (C24) → 0.964286 mannosylinositol phosphorylceramide  (mitochondrion)

1573. isa complex sphingolipid
   mannosylinositol phosphorylceramide → 0.903226 complex sphingolipid  (mitochondrion)

1574. isa MIPC
   mannosylinositol phosphorylceramide B' (C26) → mannosylinositol phosphorylceramide  (mitochondrion)

1575. isa MIPC
   mannosylinositol phosphorylceramide C (C24) → 0.964286 mannosylinositol phosphorylceramide  (mitochondrion)

1576. isa MIPC
   mannosylinositol phosphorylceramide C (C26) → mannosylinositol phosphorylceramide  (mitochondrion)

1577. isa MIPC
   mannosylinositol phosphorylceramide A (C24) → 0.964286 mannosylinositol phosphorylceramide  (mitochondrion)

1578. isa MIPC
   mannosylinositol phosphorylceramide A (C26) → mannosylinositol phosphorylceramide  (mitochondrion)

1579. isa MIPC
   mannosylinositol phosphorylceramide B (C24) → 0.964286 mannosylinositol phosphorylceramide  (mitochondrion)

1580. isa MIPC
   mannosylinositol phosphorylceramide B (C26) → mannosylinositol phosphorylceramide  (mitochondrion)

1581. isa MIPC
   mannosylinositol phosphorylceramide D (C24) → 0.964286 mannosylinositol phosphorylceramide  (mitochondrion)

1582. isa MIPC
   mannosylinositol phosphorylceramide D (C26) → mannosylinositol phosphorylceramide  (mitochondrion)

1583. isa fatty acid for myristate
   myristate → 0.538462 fatty acid  (cytoplasm)

1584. isa fatty acid for palmitate
   palmitate → 0.615385 fatty acid  (cytoplasm)

1585. isa fatty acid for palmitoleate
   palmitoleate → 0.615385 fatty acid  (cytoplasm)

1586. isa fatty acid for stearate
   stearate → 0.692308 fatty acid  (cytoplasm)

1587. isa fatty acid for oleate
   oleate → 0.692308 fatty acid  (cytoplasm)

1588. 4-amino-5-hydroxymethyl-2-methylpyrimidine synthetase
   5'-phosphoribosyl-5-aminoimidazole + 2 H+ → 4-amino-5-hydroxymethyl-2-methylpyrimidine + glycolaldehyde + phosphate  (cytoplasm)

1589. 5'-nucleotidase (AMP)
   AMP + H2O → adenosine + phosphate  (cytoplasm)

1590. adenosine deaminase, EC 3.5.4.2
   adenosine + H+ + H2O → ammonium + inosine  (cytoplasm)
   Genes: AAH1

1591. insosine kinase
   ATP + inosine → ADP + H+ + IMP  (cytoplasm)

1592. 5'-nucleotidase (dCMP)
   dCMP + H2O → deoxycytidine + phosphate  (cytoplasm)

1593. deoxycytidine deaminase, EC 3.5.4.5
   deoxycytidine + H+ + H2O → 2'-deoxyuridine + ammonium  (cytoplasm)
   Genes: CDD1

1594. 5'-nucleotidase (XMP)
   H2O + xanthosine-5-phosphate → phosphate + xanthosine  (cytoplasm)

1595. 5-formyltetrahydrofolate:10-formyltetrahydrofolate isomerase
   5-formyltetrahydrofolic acid + ATP + H2O → 10-formyl-THF + ADP + H+ + phosphate  (cytoplasm)

1596. L-tyrosine N-formyltransferase
   10-formyl-THF + L-tyrosine → H+ + N-formyl-L-tyrosine + THF  (cytoplasm)
   Genes: DIT1
   Evidence: PMID 8706696

1597. N-formyltyrosine oxidase, EC 1.14.14.-
   H+ + 2 N-formyl-L-tyrosine + NADPH → N,N'-diformyldityrosine + NADP(+)  (cytoplasm)
   Genes: DIT2 and DIT1
   Evidence: PMID 8706696

1598. bicarbonate formation
   CO2 + H2O ⇌ bicarbonate + H+  (mitochondrion)

1599. bicarbonate formation
   CO2 + H2O ⇌ bicarbonate + H+  (nucleus)

1600. bicarbonate formation
   CO2 + H2O ⇌ bicarbonate + H+  (cytoplasm)

1601. bicarbonate formation
   CO2 + H2O ⇌ bicarbonate + H+  (extracellular)

1602. chorismate pyruvate lyase
   chorismate → 4-hydroxybenzoate + pyruvate  (cytoplasm)

1603. CMP nucleosidase
   CMP + H2O → cytosine + ribose-5-phosphate  (cytoplasm)

1604. cytosine deaminase, EC 3.5.4.1
   cytosine + H+ + H2O → ammonium + uracil  (cytoplasm)
   Genes: FCY1

1605. cytidylate kinase (CMP)
   ATP + CMP → ADP + CDP  (cytoplasm)

1606. cytidylate kinase (dCMP)
   ATP + dCMP ⇌ ADP + dCDP  (cytoplasm)

1607. ATP deamination
   ATP + H+ + H2O → ammonium + ITP  (cytoplasm)

1608. nucleoside triphosphatase, EC 3.6.1.5
   H2O + ITP → H+ + IDP + phosphate  (cytoplasm)
   Genes: YND1

1609. dATP deamination
   dATP + H+ + H2O → ammonium + dITP  (cytoplasm)

1610. ADP deamination
   ADP + H+ + H2O → ammonium + IDP  (cytoplasm)

1611. dephospho-CoA kinase
   3'-dephospho-CoA + ATP → ADP + CoA + H+  (cytoplasm)

1612. diamine transaminase
   acetyl-CoA + spermine → CoA + H+ + N(1)-acetylspermine  (cytoplasm)

1613. poylamine oxidase, EC 1.5.3.17
   H2O + N(1)-acetylspermine + oxygen → 3-aminopropanal + hydrogen peroxide + N(1)-acetylspermidine  (cytoplasm)
   Genes: FMS1
   Evidence: PMID 12670477

1614. dihydroneopterin triphosphate pyrophosphatase
   7,8-dihydroneopterin 3'-triphosphate + H2O → 7,8-dihydroneopterin 3'-phosphate + diphosphate + H+  (cytoplasm)

1615. FMN adenylyltransferase
   ATP + FMN + H+ → diphosphate + FAD  (mitochondrion)

1616. fructose-1-phosphate kinase
   ATP + D-fructose 1-phosphate → ADP + D-fructose 1,6-bisphosphate + H+  (cytoplasm)

1617. L-1-pyrroline-3-hydroxy-5-carboxylate spontaneous conversion to L-4-hydroxyglutamate semialdehyde
   1-pyrroline-3-hydroxy-5-carboxylic acid + H+ + H2O → L-4-hydroxyglutamic semialdehyde  (mitochondrion)

1618. nucleoside-triphosphatase (dGTP)
   dGTP + H2O → dGDP + H+ + phosphate  (cytoplasm)

1619. nucleoside-diphosphatase (dGDP)
   dGDP + H2O → dGMP + H+ + phosphate  (cytoplasm)

1620. 5'-nucleotidase (dGMP)
   dGMP + H2O → 2'-deoxyguanosine + phosphate  (cytoplasm)

1621. pyridoxal kinase
   ATP + pyridoxal → ADP + H+ + pyridoxal 5'-phosphate  (cytoplasm)

1622. thiamin phosphatase
   H2O + TMP → phosphate + thiamine  (cytoplasm)

1623. thiaminase
   H2O + thiamine → 4-amino-5-hydroxymethyl-2-methylpyrimidine + 5-(2-hydroxyethyl)-4-methylthiazole + H+  (cytoplasm)

1624. thiamine-phosphate kinase
   ATP + TMP → ADP + TDP  (cytoplasm)

1625. non-growth associated maintenance reaction
   ATP + H2O → ADP + H+ + phosphate  (cytoplasm)

1626. protein pseudoreaction
   0.4193 Ala-tRNA(Ala) + 0.1469 Arg-tRNA(Arg) + 0.0929 Asn-tRNA(Asn) + 0.2719 Asp-tRNA(Asp) + 0.006 Cys-tRNA(Cys) + 0.0963 Gln-tRNA(Gln) + 0.2758 Glu-tRNA(Glu) + 0.2654 Gly-tRNA(Gly) + 0.0606 His-tRNA(His) + 0.1761 Ile-tRNA(Ile) + 0.2709 Leu-tRNA(Leu) + 0.2616 Lys-tRNA(Lys) + 0.0463 Met-tRNA(Met) + 0.1224 Phe-tRNA(Phe) + 0.1505 Pro-tRNA(Pro) + 0.1694 Ser-tRNA(Ser) + 0.1749 Thr-tRNA(Thr) + 0.026 Trp-tRNA(Trp) + 0.0932 Tyr-tRNA(Tyr) + 0.2418 Val-tRNA(Val) → 0.4193 tRNA(Ala) + 0.1469 tRNA(Arg) + 0.0929 tRNA(Asn) + 0.2719 tRNA(Asp) + 0.006 tRNA(Cys) + 0.0963 tRNA(Gln) + 0.2758 tRNA(Glu) + 0.2654 tRNA(Gly) + 0.0606 tRNA(His) + 0.1761 tRNA(Ile) + 0.2709 tRNA(Leu) + 0.2616 tRNA(Lys) + 0.0463 tRNA(Met) + 0.1224 tRNA(Phe) + 0.1505 tRNA(Pro) + 0.1694 tRNA(Ser) + 0.1749 tRNA(Thr) + 0.026 tRNA(Trp) + 0.0932 tRNA(Tyr) + 0.2418 tRNA(Val) + protein  (cytoplasm)

1627. acyl-CoA oxidase (decanoyl-CoA), EC 1.3.3.6
   decanoyl-CoA + oxygen → hydrogen peroxide + trans-dec-2-enoyl-CoA  (peroxisome)
   Genes: POX1

1628. 2-enoyl-CoA hydratase (3-hydroxydecanoyl-CoA), EC 1.1.1.n12, 4.2.1.119
   H2O + trans-dec-2-enoyl-CoA → (R)-3-hydroxydecanoyl-CoA  (peroxisome)
   Genes: FOX2
   Evidence: PMID 12697341

1629. 3-hydroxyacyl-CoA dehydrogenase (3-oxodecanoyl-CoA), EC 1.1.1.n12, 4.2.1.119
   (R)-3-hydroxydecanoyl-CoA + NAD → 3-oxodecanoyl-CoA + H+ + NADH  (peroxisome)
   Genes: FOX2
   Evidence: PMID 12697341

1630. acyl-CoA oxidase (dodecanoyl-CoA), EC 1.3.3.6
   lauroyl-CoA + oxygen → hydrogen peroxide + trans-dodec-2-enoyl-CoA  (peroxisome)
   Genes: POX1

1631. 2-enoyl-CoA hydratase (3-hydroxydodecanoyl-CoA), EC 1.1.1.n12, 4.2.1.119
   H2O + trans-dodec-2-enoyl-CoA → (R)-3-hydroxylauroyl-CoA  (peroxisome)
   Genes: FOX2
   Evidence: PMID 12697341

1632. 3-hydroxyacyl-CoA dehydrogenase (3-oxododecanoyl-CoA), EC 1.1.1.n12, 4.2.1.119
   (R)-3-hydroxylauroyl-CoA + NAD → 3-oxolauroyl-CoA + H+ + NADH  (peroxisome)
   Genes: FOX2
   Evidence: PMID 12697341

1633. acyl-CoA oxidase (tetradecanoyl-CoA), EC 1.3.3.6
   myristoyl-CoA + oxygen → hydrogen peroxide + trans-tetradec-2-enoyl-CoA  (peroxisome)
   Genes: POX1

1634. 2-enoyl-CoA hydratase (3-hydroxytetradecanoyl-CoA), EC 1.1.1.n12, 4.2.1.119
   H2O + trans-tetradec-2-enoyl-CoA → (S)-3-hydroxytetradecanoyl-CoA  (peroxisome)
   Genes: FOX2
   Evidence: PMID 12697341

1635. alcohol acetyltransferase (ethanol), EC 2.3.1.84
   acetyl-CoA + ethanol → CoA + ethyl acetate  (cytoplasm)
   Genes: ATF2 or ATF1
   Evidence: PMID 12957907

1636. ethyl acetate-hydrolyzing esterase, EC 3.1.-.-
   ethyl acetate + H2O → acetate + ethanol + H+  (cytoplasm)
   Genes: IAH1
   Evidence: PMID 10855721

1637. fatty-acid--CoA ligase (decanoate), EC 6.2.1.3
   ATP + CoA + decanoate ⇌ AMP + decanoyl-CoA + diphosphate  (peroxisome)
   Genes: FAA2

1638. peroxisomal acyl-CoA thioesterase, EC 3.1.2.2
   decanoyl-CoA + H2O → CoA + decanoate + H+  (peroxisome)
   Genes: TES1
   Evidence: PMID 10092594

1639. fatty-acid--CoA ligase (dodecanoate), EC 6.2.1.3
   ATP + CoA + laurate ⇌ AMP + diphosphate + lauroyl-CoA  (peroxisome)
   Genes: FAA2

1640. peroxisomal acyl-CoA thioesterase, EC 3.1.2.2
   H2O + lauroyl-CoA → CoA + H+ + laurate  (peroxisome)
   Genes: TES1
   Evidence: PMID 10092594

1641. fatty-acid--CoA ligase (octanoate), EC 6.2.1.3
   ATP + CoA + octanoate ⇌ AMP + diphosphate + octanoyl-CoA  (peroxisome)
   Genes: FAA2

1642. peroxisomal acyl-CoA thioesterase, EC 3.1.2.2
   H2O + octanoyl-CoA → CoA + H+ + octanoate  (peroxisome)
   Genes: TES1
   Evidence: PMID 10092594

1643. acyl-CoA oxidase (octanoyl-CoA), EC 1.3.3.6
   octanoyl-CoA + oxygen → hydrogen peroxide + trans-oct-2-enoyl-CoA  (peroxisome)
   Genes: POX1
   Evidence: PMID 12697341

1644. 2-enoyl-CoA hydratase (3-hydroxyoctanoyl-CoA), EC 1.1.1.n12, 4.2.1.119
   H2O + trans-oct-2-enoyl-CoA → (R)-3-hydroxyoctanoyl-CoA  (peroxisome)
   Genes: FOX2
   Evidence: PMID 12697341

1645. 3-hydroxyacyl-CoA dehydrogenase (3-oxooctanoyl-CoA), EC 1.1.1.n12, 4.2.1.119
   NAD + (R)-3-hydroxyoctanoyl-CoA → H+ + NADH + 3-oxooctanoyl-CoA  (peroxisome)
   Genes: FOX2
   Evidence: PMID 12697341

1646. acetyl-CoA C-acyltransferase (hexanoyl-CoA), EC 2.3.1.16
   CoA + 3-oxooctanoyl-CoA → acetyl-CoA + hexanoyl-CoA  (peroxisome)
   Genes: POT1
   Evidence: PMID 12697341

1647. peroxisomal acyl-CoA thioesterase (6:0), EC 3.1.2.2
   H2O + hexanoyl-CoA → CoA + H+ + hexanoate  (peroxisome)
   Genes: TES1
   Evidence: PMID 16490786

1648. acyl-CoA oxidase (hexanoyl-CoA), EC 1.3.3.6
   oxygen + hexanoyl-CoA → hydrogen peroxide + trans-hex-2-enoyl-CoA  (peroxisome)
   Genes: POX1
   Evidence: PMID 12697341

1649. 2-enoyl-CoA hydratase (3-hydroxyhexanoyl-CoA), EC 1.1.1.n12, 4.2.1.119
   H2O + trans-hex-2-enoyl-CoA → (R)-3-hydroxyhexanoyl-CoA  (peroxisome)
   Genes: FOX2
   Evidence: PMID 12697341

1650. 3-hydroxyacyl-CoA dehydrogenase (3-oxohexanoyl-CoA), EC 1.1.1.n12, 4.2.1.119
   NAD + (R)-3-hydroxyhexanoyl-CoA → H+ + NADH + 3-oxohexanoyl-CoA  (peroxisome)
   Genes: FOX2
   Evidence: PMID 12697341

1651. acetyl-CoA C-acyltransferase (butanoyl-CoA), EC 2.3.1.16
   CoA + 3-oxohexanoyl-CoA → acetyl-CoA + butanoyl-CoA  (peroxisome)
   Genes: POT1
   Evidence: PMID 12697341

1652. peroxisomal acyl-CoA thioesterase (4:0), EC 3.1.2.2
   H2O + butanoyl-CoA → CoA + H+ + butyrate  (peroxisome)
   Genes: TES1
   Evidence: PMID 16490786

1653. acyl-CoA oxidase (butanoyl-CoA), EC 1.3.3.6
   oxygen + butanoyl-CoA → hydrogen peroxide + trans-but-2-enoyl-CoA  (peroxisome)
   Genes: POX1
   Evidence: PMID 12697341

1654. 2-enoyl-CoA hydratase (3-hydroxybutanoyl-CoA), EC 1.1.1.n12, 4.2.1.119
   H2O + trans-but-2-enoyl-CoA → (R)-3-hydroxybutanoyl-CoA  (peroxisome)
   Genes: FOX2
   Evidence: PMID 12697341

1655. 3-hydroxyacyl-CoA dehydrogenase (3-oxobutanoyl-CoA), EC 1.1.1.n12, 4.2.1.119
   NAD + (R)-3-hydroxybutanoyl-CoA → H+ + NADH + acetoacetyl-CoA  (peroxisome)
   Genes: FOX2
   Evidence: PMID 12697341

1656. acetyl-CoA C-acyltransferase (acetyl-CoA), EC 2.3.1.16
   CoA + acetoacetyl-CoA → 2 acetyl-CoA  (peroxisome)
   Genes: POT1
   Evidence: PMID 12697341

1657. fatty-acid--CoA ligase (tetradecanoate), EC 6.2.1.3
   ATP + CoA + myristate ⇌ AMP + diphosphate + myristoyl-CoA  (peroxisome)
   Genes: FAA2

1658. peroxisomal acyl-CoA thioesterase, EC 3.1.2.2
   H2O + myristoyl-CoA → CoA + H+ + myristate  (peroxisome)
   Genes: TES1
   Evidence: PMID 10092594

1659. glycine-cleavage complex (lipoamide), EC 1.4.4.2, 1.8.1.4, 2.1.2.10
   H+ + L-glycine + lipoamide → CO2 + S(8)-aminomethyldihydrolipoamide  (mitochondrion)
   Genes: GCV3 and GCV1 and LPD1 and GCV2

1660. glycine-cleavage system (lipoamide), EC 1.4.4.2, 1.8.1.4, 2.1.2.10
   S(8)-aminomethyldihydrolipoamide + THF → 5,10-methylenetetrahydrofolate + ammonium + dihydrolipoamide  (mitochondrion)
   Genes: GCV3 and GCV1 and LPD1 and GCV2

1661. glycine-cleavage complex (lipoamide), EC 1.2.4.2, 1.4.4.2, 1.8.1.4, 2.1.2.10, 2.3.1.61
   dihydrolipoamide + NAD → H+ + lipoamide + NADH  (mitochondrion)
   Genes: (GCV3 and GCV1 and LPD1 and GCV2) or (KGD2 and LPD1 and KGD1)

1662. oxoglutarate dehydrogenase (lipoamide), EC 1.2.4.2, 1.8.1.4, 2.3.1.61
   2-oxoglutarate + H+ + lipoamide → CO2 + S(8)-succinyldihydrolipoamide  (mitochondrion)
   Genes: KGD2 and LPD1 and KGD1
   Evidence: PMID 10224250

1663. oxoglutarate dehydrogenase (dihydrolipoamide S-succinyltransferase), EC 1.2.4.2, 1.8.1.4, 2.3.1.61
   CoA + S(8)-succinyldihydrolipoamide → dihydrolipoamide + succinyl-CoA  (mitochondrion)
   Genes: KGD2 and LPD1 and KGD1
   Evidence: PMID 2178788

1664. tetrahydrofolate aminomethyltransferase, EC 1.4.4.2, 1.8.1.4, 2.1.2.10
   5,10-methenyl-THF + H2O → 5-formyltetrahydrofolic acid + H+  (mitochondrion)
   Genes: GCV3 and GCV1 and LPD1 and GCV2

1665. 5-formethyltetrahydrofolate cyclo-ligase
   5-formyltetrahydrofolic acid + ATP → 5,10-methenyl-THF + ADP + phosphate  (mitochondrion)

1666. 5'-nucleotidase (GMP)
   GMP + H2O → guanosine + phosphate  (cytoplasm)
   Genes: PHM8
   Evidence: PMID 23670538

1667. guanosine kinase
   ATP + guanosine → ADP + GMP + H+  (cytoplasm)

1668. RNA pseudoreaction
   0.046 AMP + 0.0447 CMP + 0.046 GMP + 0.0599 UMP → RNA  (cytoplasm)

1669. fatty-acid--CoA ligase (hexadecenoate), peroxisome, EC 6.2.1.3
   ATP + CoA + palmitoleate ⇌ AMP + diphosphate + palmitoleoyl-CoA  (peroxisome)
   Genes: FAA2
   Evidence: PMID 22345606

1670. peroxisomal acyl-CoA thioesterase (16:1), EC 3.1.2.2
   H2O + palmitoleoyl-CoA → CoA + H+ + palmitoleate  (peroxisome)
   Genes: TES1
   Evidence: PMID 16490786

1671. acyl-CoA oxidase (palmitoleoyl-CoA), EC 1.3.3.6
   oxygen + palmitoleoyl-CoA → hydrogen peroxide + trans-2,cis-9-hexadecadienoyl-CoA  (peroxisome)
   Genes: POX1
   Evidence: PMID 12697341

1672. 2-enoyl-CoA hydratase (3-hydroxy-cis-hexadec-9-enoyl-CoA), EC 1.1.1.n12, 4.2.1.119
   H2O + trans-2,cis-9-hexadecadienoyl-CoA → (R)-3-hydroxy-cis-hexadec-9-enoyl-CoA  (peroxisome)
   Genes: FOX2
   Evidence: PMID 12697341

1673. 3-hydroxyacyl-CoA dehydrogenase (3-oxo-cis-hexadec-9-enoyl-CoA), EC 1.1.1.n12, 4.2.1.119
   NAD + (R)-3-hydroxy-cis-hexadec-9-enoyl-CoA → H+ + NADH + 3-oxo-cis-hexadec-9-enoyl-CoA  (peroxisome)
   Genes: FOX2
   Evidence: PMID 12697341

1674. acetyl-CoA C-acyltransferase (cis-tetradec-7-enoyl-CoA), EC 2.3.1.16
   CoA + 3-oxo-cis-hexadec-9-enoyl-CoA → acetyl-CoA + cis-tetradec-7-enoyl-CoA  (peroxisome)
   Genes: POT1
   Evidence: PMID 12697341

1675. acyl-CoA oxidase (cis-tetradec-7-enoyl-CoA), EC 1.3.3.6
   oxygen + cis-tetradec-7-enoyl-CoA → hydrogen peroxide + trans-2,cis-7-tetradecadienoyl-CoA  (peroxisome)
   Genes: POX1
   Evidence: PMID 12697341

1676. 2-enoyl-CoA hydratase (3-hydroxy-cis-tetradec-7-enoyl-CoA), EC 1.1.1.n12, 4.2.1.119
   H2O + trans-2,cis-7-tetradecadienoyl-CoA → (R)-3-hydroxy-cis-tetradec-7-enoyl-CoA  (peroxisome)
   Genes: FOX2
   Evidence: PMID 12697341

1677. 3-hydroxyacyl-CoA dehydrogenase (3-oxo-cis-tetradec-7-enoyl-CoA), EC 1.1.1.n12, 4.2.1.119
   NAD + (R)-3-hydroxy-cis-tetradec-7-enoyl-CoA → H+ + NADH + 3-oxo-cis-tetradec-7-enoyl-CoA  (peroxisome)
   Genes: FOX2
   Evidence: PMID 12697341

1678. acetyl-CoA C-acyltransferase (cis-dodec-5-enoyl-CoA), EC 2.3.1.16
   CoA + 3-oxo-cis-tetradec-7-enoyl-CoA → acetyl-CoA + cis-dodec-5-enoyl-CoA  (peroxisome)
   Genes: POT1
   Evidence: PMID 12697341

1679. acyl-CoA oxidase (cis-dodec-5-enoyl-CoA), EC 1.3.3.6
   oxygen + cis-dodec-5-enoyl-CoA → hydrogen peroxide + trans-2,cis-5-dodecadienoyl-CoA  (peroxisome)
   Genes: POX1
   Evidence: PMID 12697341

1680. 2-enoyl-CoA hydratase (3-hydroxy-cis-dodec-5-enoyl-CoA), EC 1.1.1.n12, 4.2.1.119
   H2O + trans-2,cis-5-dodecadienoyl-CoA → (R)-3-hydroxy-cis-dodec-5-enoyl-CoA  (peroxisome)
   Genes: FOX2
   Evidence: PMID 12697341

1681. 3-hydroxyacyl-CoA dehydrogenase (3-oxo-cis-dodec-5-enoyl-CoA), EC 1.1.1.n12, 4.2.1.119
   NAD + (R)-3-hydroxy-cis-dodec-5-enoyl-CoA → H+ + NADH + 3-oxo-cis-dodec-5-enoyl-CoA  (peroxisome)
   Genes: FOX2
   Evidence: PMID 12697341

1682. acetyl-CoA C-acyltransferase (cis-dec-3-enoyl-CoA), EC 2.3.1.16
   CoA + 3-oxo-cis-dodec-5-enoyl-CoA → acetyl-CoA + cis-dec-3-enoyl-CoA  (peroxisome)
   Genes: POT1
   Evidence: PMID 12697341

1683. delta3,delta2-enoyl-CoA isomerase (cis-dec-3-enoyl-CoA), EC 5.3.3.8
   cis-dec-3-enoyl-CoA → trans-dec-2-enoyl-CoA  (peroxisome)
   Genes: ECI1
   Evidence: PMID 12697341

1684. delta3,delta2-enoyl-CoA isomerase (trans-2,cis-5-dodecadienoyl-CoA), EC 5.3.3.8
   trans-2,cis-5-dodecadienoyl-CoA → trans-3,cis-5-dodecadienoyl-CoA  (peroxisome)
   Genes: ECI1
   Evidence: PMID 12697341

1685. delta(3,5)-delta(2,4)-dienoyl-CoA isomerase (trans-3,cis-5-dodecadienoyl-CoA), EC 5.3.3.-
   trans-3,cis-5-dodecadienoyl-CoA → trans-2,trans-4-dodecadienoyl-CoA  (peroxisome)
   Genes: DCI1
   Evidence: PMID 12697341

1686. 2,4-dienoyl-CoA reductase (trans-2,trans-4-dodecadienoyl-CoA), EC 1.3.1.34
   H+ + NADPH + trans-2,trans-4-dodecadienoyl-CoA → NADP(+) + trans-dodec-3-enoyl-CoA  (peroxisome)
   Genes: SPS19
   Evidence: PMID 12697341

1687. delta3,delta2-enoyl-CoA isomerase (trans-dodec-3-enoyl-CoA), EC 5.3.3.8
   trans-dodec-3-enoyl-CoA → trans-dodec-2-enoyl-CoA  (peroxisome)
   Genes: ECI1
   Evidence: PMID 12697341

1688. fatty-acid--CoA ligase (octadecenoate), peroxisome, EC 6.2.1.3
   ATP + CoA + oleate ⇌ AMP + diphosphate + oleoyl-CoA  (peroxisome)
   Genes: FAA2
   Evidence: PMID 22345606

1689. peroxisomal acyl-CoA thioesterase (18:1), EC 3.1.2.2
   H2O + oleoyl-CoA → CoA + H+ + oleate  (peroxisome)
   Genes: TES1
   Evidence: PMID 16490786

1690. acyl-CoA oxidase (oleoyl-CoA), EC 1.3.3.6
   oleoyl-CoA + oxygen → hydrogen peroxide + trans-2,cis-9-octadecadienoyl-CoA  (peroxisome)
   Genes: POX1
   Evidence: PMID 12697341

1691. 2-enoyl-CoA hydratase (3-hydroxy-cis-octadec-9-enoyl-CoA), EC 1.1.1.n12, 4.2.1.119
   H2O + trans-2,cis-9-octadecadienoyl-CoA → (R)-3-hydroxy-cis-octadec-9-enoyl-CoA  (peroxisome)
   Genes: FOX2
   Evidence: PMID 12697341

1692. 3-hydroxyacyl-CoA dehydrogenase (3-oxo-cis-octadec-9-enoyl-CoA), EC 1.1.1.n12, 4.2.1.119
   NAD + (R)-3-hydroxy-cis-octadec-9-enoyl-CoA → H+ + NADH + 3-oxo-cis-octadec-9-enoyl-CoA  (peroxisome)
   Genes: FOX2
   Evidence: PMID 12697341

1693. acetyl-CoA C-acyltransferase (cis-hexadec-7-enoyl-CoA), EC 2.3.1.16
   CoA + 3-oxo-cis-octadec-9-enoyl-CoA → acetyl-CoA + cis-hexadec-7-enoyl-CoA  (peroxisome)
   Genes: POT1
   Evidence: PMID 12697341

1694. acyl-CoA oxidase (cis-hexadec-7-enoyl-CoA), EC 1.3.3.6
   oxygen + cis-hexadec-7-enoyl-CoA → hydrogen peroxide + trans-2,cis-7-hexadecadienoyl-CoA  (peroxisome)
   Genes: POX1
   Evidence: PMID 12697341

1695. 2-enoyl-CoA hydratase (3-hydroxy-cis-hexadec-7-enoyl-CoA), EC 1.1.1.n12, 4.2.1.119
   H2O + trans-2,cis-7-hexadecadienoyl-CoA → (R)-3-hydroxy-cis-hexadec-7-enoyl-CoA  (peroxisome)
   Genes: FOX2
   Evidence: PMID 12697341

1696. 3-hydroxyacyl-CoA dehydrogenase (3-oxo-cis-hexadec-7-enoyl-CoA), EC 1.1.1.n12, 4.2.1.119
   NAD + (R)-3-hydroxy-cis-hexadec-7-enoyl-CoA → H+ + NADH + 3-oxo-cis-hexadec-7-enoyl-CoA  (peroxisome)
   Genes: FOX2
   Evidence: PMID 12697341

1697. acetyl-CoA C-acyltransferase (cis-tetradec-5-enoyl-CoA), EC 2.3.1.16
   CoA + 3-oxo-cis-hexadec-7-enoyl-CoA → acetyl-CoA + cis-tetradec-5-enoyl-CoA  (peroxisome)
   Genes: POT1
   Evidence: PMID 12697341

1698. acyl-CoA oxidase (cis-tetradec-5-enoyl-CoA), EC 1.3.3.6
   oxygen + cis-tetradec-5-enoyl-CoA → hydrogen peroxide + trans-2,cis-5-tetradecadienoyl-CoA  (peroxisome)
   Genes: POX1
   Evidence: PMID 12697341

1699. 2-enoyl-CoA hydratase (3-hydroxy-cis-tetradec-5-enoyl-CoA), EC 1.1.1.n12, 4.2.1.119
   H2O + trans-2,cis-5-tetradecadienoyl-CoA → (R)-3-hydroxy-cis-tetradec-5-enoyl-CoA  (peroxisome)
   Genes: FOX2
   Evidence: PMID 12697341

1700. 3-hydroxyacyl-CoA dehydrogenase (3-oxo-cis-tetradec-5-enoyl-CoA), EC 1.1.1.n12, 4.2.1.119
   NAD + (R)-3-hydroxy-cis-tetradec-5-enoyl-CoA → H+ + NADH + 3-oxo-cis-tetradec-5-enoyl-CoA  (peroxisome)
   Genes: FOX2
   Evidence: PMID 12697341

1701. acetyl-CoA C-acyltransferase (cis-dodec-3-enoyl-CoA), EC 2.3.1.16
   CoA + 3-oxo-cis-tetradec-5-enoyl-CoA → acetyl-CoA + cis-dodec-3-enoyl-CoA  (peroxisome)
   Genes: POT1
   Evidence: PMID 12697341

1702. delta3,delta2-enoyl-CoA isomerase (cis-dodec-3-enoyl-CoA), EC 5.3.3.8
   cis-dodec-3-enoyl-CoA → trans-dodec-2-enoyl-CoA  (peroxisome)
   Genes: ECI1
   Evidence: PMID 12697341

1703. delta3,delta2-enoyl-CoA isomerase (trans-2,cis-5-tetradecadienoyl-CoA), EC 5.3.3.8
   trans-2,cis-5-tetradecadienoyl-CoA → trans-3,cis-5-tetradecadienoyl-CoA  (peroxisome)
   Genes: ECI1
   Evidence: PMID 12697341

1704. delta(3,5)-delta(2,4)-dienoyl-CoA isomerase (trans-3,cis-5-tetradecadienoyl-CoA), EC 5.3.3.-
   trans-3,cis-5-tetradecadienoyl-CoA → trans-2,trans-4-tetradecadienoyl-CoA  (peroxisome)
   Genes: DCI1
   Evidence: PMID 12697341

1705. 2,4-dienoyl-CoA reductase (trans-2,trans-4-tetradecadienoyl-CoA), EC 1.3.1.34
   H+ + NADPH + trans-2,trans-4-tetradecadienoyl-CoA → NADP(+) + trans-tetradec-3-enoyl-CoA  (peroxisome)
   Genes: SPS19
   Evidence: PMID 12697341

1706. delta3,delta2-enoyl-CoA isomerase (trans-tetradec-3-enoyl-CoA), EC 5.3.3.8
   trans-tetradec-3-enoyl-CoA → trans-tetradec-2-enoyl-CoA  (peroxisome)
   Genes: ECI1
   Evidence: PMID 12697341

1707. PA phosphatase (1-16:0, 2-16:1), vacuolar membrane, EC 3.1.3.4, 3.1.3.81
   phosphatidate (1-16:0, 2-16:1) + H2O → phosphate + diglyceride (1-16:0, 2-16:1)  (vacuolar membrane)
   Genes: DPP1
   Evidence: PMID 22345606

1708. PA phosphatase (1-16:0, 2-18:1), vacuolar membrane, EC 3.1.3.4, 3.1.3.81
   H2O + phosphatidate (1-16:0, 2-18:1) → phosphate + diglyceride (1-16:0, 2-18:1)  (vacuolar membrane)
   Genes: DPP1
   Evidence: PMID 22345606

1709. PA phosphatase (1-16:1, 2-16:1), vacuolar membrane, EC 3.1.3.4, 3.1.3.81
   H2O + phosphatidate (1-16:1, 2-16:1) → phosphate + diglyceride (1-16:1, 2-16:1)  (vacuolar membrane)
   Genes: DPP1
   Evidence: PMID 22345606

1710. PA phosphatase (1-16:1, 2-18:1), vacuolar membrane, EC 3.1.3.4, 3.1.3.81
   H2O + phosphatidate (1-16:1, 2-18:1) → phosphate + diglyceride (1-16:1, 2-18:1)  (vacuolar membrane)
   Genes: DPP1
   Evidence: PMID 22345606

1711. PA phosphatase (1-18:0, 2-16:1), vacuolar membrane, EC 3.1.3.4, 3.1.3.81
   H2O + phosphatidate (1-18:0, 2-16:1) → phosphate + diglyceride (1-18:0, 2-16:1)  (vacuolar membrane)
   Genes: DPP1
   Evidence: PMID 22345606

1712. PA phosphatase (1-18:0, 2-18:1), vacuolar membrane, EC 3.1.3.4, 3.1.3.81
   H2O + phosphatidate (1-18:0, 2-18:1) → phosphate + diglyceride (1-18:0, 2-18:1)  (vacuolar membrane)
   Genes: DPP1
   Evidence: PMID 22345606

1713. PA phosphatase (1-18:1, 2-16:1), vacuolar membrane, EC 3.1.3.4, 3.1.3.81
   H2O + phosphatidate (1-18:1, 2-16:1) → phosphate + diglyceride (1-18:1, 2-16:1)  (vacuolar membrane)
   Genes: DPP1
   Evidence: PMID 22345606

1714. PA phosphatase (1-18:1, 2-18:1), vacuolar membrane, EC 3.1.3.4, 3.1.3.81
   H2O + phosphatidate (1-18:1, 2-18:1) → phosphate + diglyceride (1-18:1, 2-18:1)  (vacuolar membrane)
   Genes: DPP1
   Evidence: PMID 22345606

1715. PA phosphatase (1-16:0, 2-16:1), Golgi membrane, EC 3.1.3.-, 3.1.3.4
   phosphatidate (1-16:0, 2-16:1) + H2O → phosphate + diglyceride (1-16:0, 2-16:1)  (Golgi membrane)
   Genes: LPP1
   Evidence: PMID 22345606

1716. PA phosphatase (1-16:0, 2-18:1), Golgi membrane, EC 3.1.3.-, 3.1.3.4
   H2O + phosphatidate (1-16:0, 2-18:1) → phosphate + diglyceride (1-16:0, 2-18:1)  (Golgi membrane)
   Genes: LPP1
   Evidence: PMID 22345606

1717. PA phosphatase (1-16:1, 2-16:1), Golgi membrane, EC 3.1.3.-, 3.1.3.4
   H2O + phosphatidate (1-16:1, 2-16:1) → phosphate + diglyceride (1-16:1, 2-16:1)  (Golgi membrane)
   Genes: LPP1
   Evidence: PMID 22345606

1718. PA phosphatase (1-16:1, 2-18:1), Golgi membrane, EC 3.1.3.-, 3.1.3.4
   H2O + phosphatidate (1-16:1, 2-18:1) → phosphate + diglyceride (1-16:1, 2-18:1)  (Golgi membrane)
   Genes: LPP1
   Evidence: PMID 22345606

1719. PA phosphatase (1-18:0, 2-16:1), Golgi membrane, EC 3.1.3.-, 3.1.3.4
   H2O + phosphatidate (1-18:0, 2-16:1) → phosphate + diglyceride (1-18:0, 2-16:1)  (Golgi membrane)
   Genes: LPP1
   Evidence: PMID 22345606

1720. PA phosphatase (1-18:0, 2-18:1), Golgi membrane, EC 3.1.3.-, 3.1.3.4
   H2O + phosphatidate (1-18:0, 2-18:1) → phosphate + diglyceride (1-18:0, 2-18:1)  (Golgi membrane)
   Genes: LPP1
   Evidence: PMID 22345606

1721. PA phosphatase (1-18:1, 2-16:1), Golgi membrane, EC 3.1.3.-, 3.1.3.4
   H2O + phosphatidate (1-18:1, 2-16:1) → phosphate + diglyceride (1-18:1, 2-16:1)  (Golgi membrane)
   Genes: LPP1
   Evidence: PMID 22345606

1722. PA phosphatase (1-18:1, 2-18:1), Golgi membrane, EC 3.1.3.-, 3.1.3.4
   H2O + phosphatidate (1-18:1, 2-18:1) → phosphate + diglyceride (1-18:1, 2-18:1)  (Golgi membrane)
   Genes: LPP1
   Evidence: PMID 22345606

1723. DGPP phosphatase (1-16:0, 2-16:1), vacuolar membrane, EC 3.1.3.4, 3.1.3.81
   H2O + 1,2-diacylglycerol 3-diphosphate (1-16:0, 2-16:1) → phosphatidate (1-16:0, 2-16:1) + phosphate + H+  (vacuolar membrane)
   Genes: DPP1
   Evidence: PMID 22345606

1724. PA kinase (1-16:0, 2-16:1), vacuolar membrane
   phosphatidate (1-16:0, 2-16:1) + ATP ⇌ ADP + 1,2-diacylglycerol 3-diphosphate (1-16:0, 2-16:1)  (vacuolar membrane)

1725. DGPP phosphatase (1-16:1, 2-16:1), vacuolar membrane, EC 3.1.3.4, 3.1.3.81
   H2O + 1,2-diacylglycerol 3-diphosphate (1-16:1, 2-16:1) → phosphate + phosphatidate (1-16:1, 2-16:1) + H+  (vacuolar membrane)
   Genes: DPP1
   Evidence: PMID 22345606

1726. PA kinase (1-16:1, 2-16:1), vacuolar membrane
   phosphatidate (1-16:1, 2-16:1) + ATP ⇌ ADP + 1,2-diacylglycerol 3-diphosphate (1-16:1, 2-16:1)  (vacuolar membrane)

1727. DGPP phosphatase (1-18:0, 2-16:1), vacuolar membrane, EC 3.1.3.4, 3.1.3.81
   H2O + 1,2-diacylglycerol 3-diphosphate (1-18:0, 2-16:1) → phosphate + phosphatidate (1-18:0, 2-16:1) + H+  (vacuolar membrane)
   Genes: DPP1
   Evidence: PMID 22345606

1728. PA kinase (1-18:0, 2-16:1), vacuolar membrane
   phosphatidate (1-18:0, 2-16:1) + ATP ⇌ ADP + 1,2-diacylglycerol 3-diphosphate (1-18:0, 2-16:1)  (vacuolar membrane)

1729. DGPP phosphatase (1-18:1, 2-16:1), vacuolar membrane, EC 3.1.3.4, 3.1.3.81
   H2O + 1,2-diacylglycerol 3-diphosphate (1-18:1, 2-16:1) → phosphate + phosphatidate (1-18:1, 2-16:1) + H+  (vacuolar membrane)
   Genes: DPP1
   Evidence: PMID 22345606

1730. PA kinase (1-18:1, 2-16:1), vacuolar membrane
   phosphatidate (1-18:1, 2-16:1) + ATP ⇌ ADP + 1,2-diacylglycerol 3-diphosphate (1-18:1, 2-16:1)  (vacuolar membrane)

1731. DGPP phosphatase (1-16:0, 2-18:1), vacuolar membrane, EC 3.1.3.4, 3.1.3.81
   H2O + 1,2-diacylglycerol 3-diphosphate (1-16:0, 2-18:1) → phosphate + phosphatidate (1-16:0, 2-18:1) + H+  (vacuolar membrane)
   Genes: DPP1
   Evidence: PMID 22345606

1732. PA kinase (1-16:0, 2-18:1), vacuolar membrane
   phosphatidate (1-16:0, 2-18:1) + ATP ⇌ ADP + 1,2-diacylglycerol 3-diphosphate (1-16:0, 2-18:1)  (vacuolar membrane)

1733. DGPP phosphatase (1-16:1, 2-18:1), vacuolar membrane, EC 3.1.3.4, 3.1.3.81
   H2O + 1,2-diacylglycerol 3-diphosphate (1-16:1, 2-18:1) → phosphate + phosphatidate (1-16:1, 2-18:1) + H+  (vacuolar membrane)
   Genes: DPP1
   Evidence: PMID 22345606

1734. PA kinase (1-16:1, 2-18:1), vacuolar membrane
   phosphatidate (1-16:1, 2-18:1) + ATP ⇌ ADP + 1,2-diacylglycerol 3-diphosphate (1-16:1, 2-18:1)  (vacuolar membrane)

1735. DGPP phosphatase (1-18:0, 2-18:1), vacuolar membrane, EC 3.1.3.4, 3.1.3.81
   H2O + 1,2-diacylglycerol 3-diphosphate (1-18:0, 2-18:1) → phosphate + phosphatidate (1-18:0, 2-18:1) + H+  (vacuolar membrane)
   Genes: DPP1
   Evidence: PMID 22345606

1736. PA kinase (1-18:0, 2-18:1), vacuolar membrane
   phosphatidate (1-18:0, 2-18:1) + ATP ⇌ ADP + 1,2-diacylglycerol 3-diphosphate (1-18:0, 2-18:1)  (vacuolar membrane)

1737. DGPP phosphatase (1-18:1, 2-18:1), vacuolar membrane, EC 3.1.3.4, 3.1.3.81
   H2O + 1,2-diacylglycerol 3-diphosphate (1-18:1, 2-18:1) → phosphate + phosphatidate (1-18:1, 2-18:1) + H+  (vacuolar membrane)
   Genes: DPP1
   Evidence: PMID 22345606

1738. PA kinase (1-18:1, 2-18:1), vacuolar membrane
   phosphatidate (1-18:1, 2-18:1) + ATP ⇌ ADP + 1,2-diacylglycerol 3-diphosphate (1-18:1, 2-18:1)  (vacuolar membrane)

1739. DGPP phosphatase (1-16:0, 2-16:1), Golgi membrane, EC 3.1.3.-, 3.1.3.4
   H2O + 1,2-diacylglycerol 3-diphosphate (1-16:0, 2-16:1) → phosphatidate (1-16:0, 2-16:1) + phosphate + H+  (Golgi membrane)
   Genes: LPP1
   Evidence: PMID 22345606

1740. PA kinase (1-16:0, 2-16:1), Golgi membrane
   phosphatidate (1-16:0, 2-16:1) + ATP ⇌ ADP + 1,2-diacylglycerol 3-diphosphate (1-16:0, 2-16:1)  (Golgi membrane)

1741. DGPP phosphatase (1-16:1, 2-16:1), Golgi membrane, EC 3.1.3.-, 3.1.3.4
   H2O + 1,2-diacylglycerol 3-diphosphate (1-16:1, 2-16:1) → phosphate + phosphatidate (1-16:1, 2-16:1) + H+  (Golgi membrane)
   Genes: LPP1
   Evidence: PMID 22345606

1742. PA kinase (1-16:1, 2-16:1), Golgi membrane
   phosphatidate (1-16:1, 2-16:1) + ATP ⇌ ADP + 1,2-diacylglycerol 3-diphosphate (1-16:1, 2-16:1)  (Golgi membrane)

1743. DGPP phosphatase (1-18:0, 2-16:1), Golgi membrane, EC 3.1.3.-, 3.1.3.4
   H2O + 1,2-diacylglycerol 3-diphosphate (1-18:0, 2-16:1) → phosphate + phosphatidate (1-18:0, 2-16:1) + H+  (Golgi membrane)
   Genes: LPP1
   Evidence: PMID 22345606

1744. PA kinase (1-18:0, 2-16:1), Golgi membrane
   phosphatidate (1-18:0, 2-16:1) + ATP ⇌ ADP + 1,2-diacylglycerol 3-diphosphate (1-18:0, 2-16:1)  (Golgi membrane)

1745. DGPP phosphatase (1-18:1, 2-16:1), Golgi membrane, EC 3.1.3.-, 3.1.3.4
   H2O + 1,2-diacylglycerol 3-diphosphate (1-18:1, 2-16:1) → phosphate + phosphatidate (1-18:1, 2-16:1) + H+  (Golgi membrane)
   Genes: LPP1
   Evidence: PMID 22345606

1746. PA kinase (1-18:1, 2-16:1), Golgi membrane
   phosphatidate (1-18:1, 2-16:1) + ATP ⇌ ADP + 1,2-diacylglycerol 3-diphosphate (1-18:1, 2-16:1)  (Golgi membrane)

1747. DGPP phosphatase (1-16:0, 2-18:1), Golgi membrane, EC 3.1.3.-, 3.1.3.4
   H2O + 1,2-diacylglycerol 3-diphosphate (1-16:0, 2-18:1) → phosphate + phosphatidate (1-16:0, 2-18:1) + H+  (Golgi membrane)
   Genes: LPP1
   Evidence: PMID 22345606

1748. PA kinase (1-16:0, 2-18:1), Golgi membrane
   phosphatidate (1-16:0, 2-18:1) + ATP ⇌ ADP + 1,2-diacylglycerol 3-diphosphate (1-16:0, 2-18:1)  (Golgi membrane)

1749. DGPP phosphatase (1-16:1, 2-18:1), Golgi membrane, EC 3.1.3.-, 3.1.3.4
   H2O + 1,2-diacylglycerol 3-diphosphate (1-16:1, 2-18:1) → phosphate + phosphatidate (1-16:1, 2-18:1) + H+  (Golgi membrane)
   Genes: LPP1
   Evidence: PMID 22345606

1750. PA kinase (1-16:1, 2-18:1), Golgi membrane
   phosphatidate (1-16:1, 2-18:1) + ATP ⇌ ADP + 1,2-diacylglycerol 3-diphosphate (1-16:1, 2-18:1)  (Golgi membrane)

1751. DGPP phosphatase (1-18:0, 2-18:1), Golgi membrane, EC 3.1.3.-, 3.1.3.4
   H2O + 1,2-diacylglycerol 3-diphosphate (1-18:0, 2-18:1) → phosphate + phosphatidate (1-18:0, 2-18:1) + H+  (Golgi membrane)
   Genes: LPP1
   Evidence: PMID 22345606

1752. PA kinase (1-18:0, 2-18:1), Golgi membrane
   phosphatidate (1-18:0, 2-18:1) + ATP ⇌ ADP + 1,2-diacylglycerol 3-diphosphate (1-18:0, 2-18:1)  (Golgi membrane)

1753. DGPP phosphatase (1-18:1, 2-18:1), Golgi membrane, EC 3.1.3.-, 3.1.3.4
   H2O + 1,2-diacylglycerol 3-diphosphate (1-18:1, 2-18:1) → phosphate + phosphatidate (1-18:1, 2-18:1) + H+  (Golgi membrane)
   Genes: LPP1
   Evidence: PMID 22345606

1754. PA kinase (1-18:1, 2-18:1), Golgi membrane
   phosphatidate (1-18:1, 2-18:1) + ATP ⇌ ADP + 1,2-diacylglycerol 3-diphosphate (1-18:1, 2-18:1)  (Golgi membrane)

1755. 5'-nucleotidase (dTMP)
   dTMP + H2O → phosphate + thymidine  (cytoplasm)

1756. thymidine kinase (ATP:thymidine)
   ATP + thymidine → ADP + dTMP + H+  (cytoplasm)